NP_bin_27_pep (JianfengLiu1/Biohydrogen_GEMs_iMeta): Transport, Outer Membrane Porin
Organism: an organism or community that the file does not name
26 reactions and 1 gene.
The model file names no subsystems; reactions are grouped by the subsystem or pathway that their identifiers have in BiGG, VMH, KEGG or MetaCyc, so a group may be only a fragment of its pathway.

- L-alanine-D-glutamate-meso-2,6-diaminoheptanedioate [extracellular space] <-> L-alanine-D-glutamate-meso-2,6-diaminoheptanedioate [periplasm]. LalaDgluMdap (tripeptide) transport via diffusion (extracellular to periplasm), no gene assigned. MetaNetX MNXR94971.
- 4-Hydroxyphenylacetaldehyde [extracellular space] <-> 4-Hydroxyphenylacetaldehyde [periplasm]. 4-hydroxyphenylacetaldehyde transport via diffusion (extracellular to periplasm), no gene assigned. MetaNetX MNXR95017.
- Acetate [extracellular space] <-> Acetate [periplasm]. Acetate transport via diffusion (extracellular to periplasm), no gene assigned. Rhea 27814, 27815; MetaNetX MNXR95431.
- Aminoimidazole-riboside [extracellular space] <-> Aminoimidazole-riboside [periplasm]. Aminoimidazole riboside transport via diffusion extracellular to periplasm, no gene assigned. MetaNetX MNXR95648.
- D-Alanyl-D-alanine [extracellular space] <-> D-Alanyl-D-alanine [periplasm]. D-alanyl-D-alanine (DalaDala) transport via diffusion (extracellular to periplasm), no gene assigned. MetaNetX MNXR95679.
- Calcium [extracellular space] <-> Calcium [periplasm]. Calcium (Ca+2) transport via diffusion (extracellular to periplasm) (EC 3.6.3.8), no gene assigned. Rhea 29671, 29672; MetaNetX MNXR96436.
- CO2 [extracellular space] <-> CO2 [periplasm]. CO2 transport via diffusion (extracellular to periplasm), spontaneous (no gene). MetaNetX MNXR96810.
- Decanoate (n-C10:0) [extracellular space] <-> Decanoate (n-C10:0) [periplasm]. Decanoate transport via diffusion (extracellular to periplasm), no gene assigned. MetaNetX MNXR97181.
- L-Glutamate [extracellular space] <-> L-Glutamate [periplasm]. L-glutamate transport via diffusion (extracellular to periplasm), no gene assigned. MetaNetX MNXR100301.
- Glycine betaine [extracellular space] <-> Glycine betaine [periplasm]. Glycine betaine transport via diffusion (extracellular to periplasm), no gene assigned. Rhea 28943, 28944; MetaNetX MNXR100317.
- Glycerol [extracellular space] <-> Glycerol [periplasm]. Glycerol transport via diffusion (extracellular to periplasm), no gene assigned. Rhea 29675, 29676; MetaNetX MNXR100343.
- Hydrogen peroxide [extracellular space] <-> Hydrogen peroxide [periplasm]. Hydrogen peroxide transport via diffusion (external), spontaneous (no gene). MetaNetX MNXR98640.
- H2O [extracellular space] <-> H2O [periplasm]. H2O transport via diffusion (extracellular to periplasm), spontaneous (no gene). Rhea 29667, 29668; MetaNetX MNXR98641.
- Hydrogen [extracellular space] <-> Hydrogen [periplasm]. Hydrogen transport via diffusion (extracellular to periplasm), encoded by NP_bin_27_GM001971. MetaNetX MNXR100495.
- Hexanoate (n-C6:0) [extracellular space] <-> Hexanoate (n-C6:0) [periplasm]. Hexanoate transport via diffusion (extracellular to periplasm), no gene assigned. MetaNetX MNXR100750.
- Methanol [extracellular space] <-> Methanol [periplasm]. Methanol transport via diffusion (extracellular to periplasm), spontaneous (no gene). Rhea 34871, 34872; MetaNetX MNXR101464.
- S-Methyl-L-methionine [extracellular space] <-> S-Methyl-L-methionine [periplasm]. S-methyl-L-methionine transport via diffusion (extracellular to periplasm), no gene assigned. MetaNetX MNXR101659.
- Ammonium [extracellular space] <-> Ammonium [periplasm]. Ammonia transport via diffusion (extracellular to periplasm), spontaneous (no gene). Rhea 28747, 28748; MetaNetX MNXR101950.
- O2 [extracellular space] <-> O2 [periplasm]. Oxygen transport via diffusion (extracellular to periplasm), spontaneous (no gene). MetaNetX MNXR102090.
- Octanoate (n-C8:0) [extracellular space] <-> Octanoate (n-C8:0) [periplasm]. Octanoate transport via diffusion (extracellular to periplasm), no gene assigned. Rhea 29759, 29760; MetaNetX MNXR99126.
- Phosphate [extracellular space] <-> Phosphate [periplasm]. Phosphate transport via diffusion (extracellular to periplasm), no gene assigned. Rhea 32823, 32824; MetaNetX MNXR102871.
- Putrescine [extracellular space] <-> Putrescine [periplasm]. Putrescine transport via diffusion (extracellular to periplasm), no gene assigned. MetaNetX MNXR103339.
- Sulfite [extracellular space] <-> Sulfite [periplasm]. Sulfite transport via diffusion (extracellular to periplasm), no gene assigned. MetaNetX MNXR104460.
- L-Threonine [extracellular space] <-> L-Threonine [periplasm]. L-threonine transport via diffusion (extracellular to periplasm), no gene assigned. Rhea 35019, 35020; MetaNetX MNXR104852.
- Tyramine [extracellular space] <-> Tyramine [periplasm]. Tyramine transport via diffusion (extracellular to periplasm), no gene assigned. MetaNetX MNXR104985.
- UMP [extracellular space] <-> UMP [periplasm]. UMP transport via diffusion (extracellular to periplasm), no gene assigned. Rhea 27926, 27927; MetaNetX MNXR105127.